pyruvate fermentation to butanol I in Amedibacillus dolichus DSM 3991
Subsystem of Generated by homology with MetaCyc database (JunGeng/Microbiota-D3), a genome-scale metabolic model of Amedibacillus dolichus DSM 3991. It holds 6 reactions and 7 genes.

- butan-1-ol + NAD+ <=> butan-1-al + NADH + H+ in the system. butanol dehydrogenase;butyraldehyde reductase, encoded by EUBDOL_RS03000 [WP_004798344.1].
- butanoyl-CoA + ETF-Oxidized + H+ <=> crotonyl-CoA + ETF-Reduced in the system. butyryl-CoA dehydrogenase;butanoyl-CoA dehydrogenase (EC 1.3.8.1), encoded by EUBDOL_RS11970 [WP_004797431.1] or EUBDOL_RS09120 [WP_004800650.1]. PMID 13130521, 13319294, 13130522, 7601336.
- (S)-3-hydroxybutanoyl-CoA <=> crotonyl-CoA + H2O in the system. crotonyl-CoA hydratase;(S)-3-hydroxybutanoyl-CoA hydratase;crotonase;(S)-3-hydroxybutanoyl-CoA hydro-lyase (crotonoyl-CoA-forming);3-hydroxybutyryl-CoA dehydratase (EC 4.2.1.150), encoded by EUBDOL_RS09140 [WP_004800654.1].
- CoA + 2 Oxidized-ferredoxins + pyruvate <=> acetyl-CoA + CO2 + H+ + 2 Reduced-ferredoxins in the system. pyruvate synthase;pyruvate:ferredoxin oxidoreductase;pyruvate ferredoxin oxidoreductase;pyruvate-ferredoxin oxidoreductase (EC 1.2.7.1), encoded by nifJ [WP_004800414.1].
- 2 acetyl-CoA <=> acetoacetyl-CoA + CoA in the system. acetyl-CoA C-acetyltransferase;acetoacetyl-CoA thiolase;acetyl-CoA acetyltransferase;acetoacetyl-CoA beta-ketothiolase (EC 2.3.1.9), encoded by EUBDOL_RS09115 [WP_004800649.1].
- NAD+ + (S)-3-hydroxybutanoyl-CoA <=> acetoacetyl-CoA + NADH + H+ in the system. (S)-3-hydroxybutyryl-CoA dehydrogenase;hydroxybutyryl-coA dehydrogenase;(S)-3-hydroxybutanoyl-CoA dehydrogeanse (EC 1.1.1.35), encoded by EUBDOL_RS09135 [WP_022420704.1].